Model Exported from COBRA Toolbox (hongzhonglu/yeast_GEM_multi_omics_analysis): Glutathione metabolism
Organism: Saccharomyces cerevisiae S288C
6 reactions and 14 genes.

reaction | equation | compartment | EC | gene rule | PMID
hydrogen peroxide reductase (thioredoxin) | H+ + hydrogen peroxide + TRX1 -> 2 H2O + TRX1 disulphide | cytoplasm | - | (TRX2 and AHP1) or (TRX1 and AHP1) | -
thioredoxin reductase (NADPH) | NADPH + TRX1 disulphide -> NADP(+) + TRX1 | cytoplasm | - | (TRR1 and TRX2) or (TRR1 and TRX1) or TRR1 | -
L-cysteinylglycine dipeptidase | H2O + L-cysteinylglycine <-> L-cysteine + L-glycine | cytoplasm | - | DUG1 | -
Cys-Gly metallodipeptidase DUG1 (EC 3.4.13.-) (Deficient in utilization of glutathione protein 1) (GSH degradosomal complex subunit DUG1) | H2O + R-S-Cysteinylglycine <-> L-glycine + S-Substituted L-cysteine | cytoplasm | - | DUG1 | -
glutathione oxidoreductase | glutathione disulfide + H+ + NADPH -> 2 glutathione + NADP(+) | cytoplasm | - | (GRX1 and GLR1) or (GRX3 and GLR1) or (GRX2 and GLR1) or (GRX4 and GLR1) | -
glutathione peridoxase | 2 glutathione + hydrogen peroxide -> glutathione disulfide + 2 H2O | cytoplasm | - | URE2 or GPX2 or GRX1 or GRX2 or HYR1 or GPX1 | -

Genes: GRX1, GLR1, GRX3, GRX2, GRX4, URE2, GPX2, HYR1, GPX1, TRX2, AHP1, TRX1, TRR1, DUG1